Inositol Metabolism in Plasmodium falciparum 3D7
Subsystem of pfal_GV (Chenmengpin/computational-biology), a genome-scale metabolic model of Plasmodium falciparum 3D7. It holds 22 reactions and 12 genes.

reaction | equation | compartment | EC | gene rule | PMID
MI3PS: 1D-myo-inositol-3-phosphate lyase (isomerizing) | D-Glucose6-phosphate <=> 1D-myo-Inositol3-phosphate | cytosol | 5.5.1.4 | INO1 | -
MI3PP: myo-inositol 3-phosphatase | H2O + 1D-myo-Inositol3-phosphate => myo-Inositol + Phosphate | cytosol | 3.1.3.25 | PF3D7_0802500 or PF3D7_0705500 | -
CDIPTr_16_0_16_0: phosphatidylinositol synthase (plasmodium, C16:0, C16:0) | CDPdiacylglycerol(plasmodium,C16:0,C16:0) + myo-Inositol <=> CMP + H+ + phosphatidylinositol(plasmodium,C16:0,C16:0) | cytosol | - | PIS | -
CDIPTr_16_0_18_0: phosphatidylinositol synthase (plasmodium, C16:0, C18:0) | CDPdiacylglycerol(plasmodium,C16:0,C18:0) + myo-Inositol <=> CMP + H+ + phosphatidylinositol(plasmodium,C16:0,C18:0) | cytosol | - | PIS | -
CDIPTr_16_0_18_1: phosphatidylinositol synthase (plasmodium, C16:0, C18:1) | CDPdiacylglycerol(plasmodium,C16:0,C18:1) + myo-Inositol <=> CMP + H+ + phosphatidylinositol(plasmodium,C16:0,C18:1) | cytosol | - | PIS | -
PIK4_16_0_18_1: phosphatidylinositol 4-kinase (C16:0,C18:1) | ATP + phosphatidylinositol(plasmodium,C16:0,C18:1) => ADP + H+ + 1-Phosphatidyl-1D-myo-inositol4-phosphate(plasmodium,C16:0,C18:1) | cytosol | - | (PI4KB) or (PF3D7_0419900) or (PF3D7_0311300) | -
PI4P5K_16_0_18_1: phosphatidylinositol 4-phosphate 5-kinase (C16:0,C18:1) | ATP + 1-Phosphatidyl-1D-myo-inositol4-phosphate(plasmodium,C16:0,C18:1) => ADP + H+ + phosphatidylinositol4,5-bisphosphate(plasmodium,C16:0,C18:1) | cytosol | - | (PIP5K) or (PF3D7_1129600) or (MORN1) | -
PI45PLC_16_0_18_1: phosphatidylinositol 4,5-bisphosphate phospholipase C (C16:0, C18:1) | H2O + phosphatidylinositol4,5-bisphosphate(plasmodium,C16:0,C18:1) => diacylglycerol(plasmodium,C16:0,C18:1) + H+ + 1D-myo-Inositol1,4,5-trisphosphate | cytosol | - | PI-PLC | -
PI3P4K_16_0_18_1_EC_2_7_1_137: phosphatidylinositol 3-phosphate 4-kinase (C16:0,C18:1) | ATP + 1-Phosphatidyl-1D-myo-inositol4-phosphate(plasmodium,C16:0,C18:1) => phosphatidylinositol3,4-bisphosphate(plasmodium,C16:0,C18:1) + ADP + H+ | cytosol | - | (PI3K) or (PF3D7_0311300) | -
PI34P5K_16_0_18_1: phosphatidylinositol 3,4,5 triphosphate (C16:0,C18:1) | phosphatidylinositol3,4-bisphosphate(plasmodium,C16:0,C18:1) + ATP => phosphatidylinositol3,4,5-trisphosphate(plasmodium,C16:0,C18:1) + ADP + H+ | cytosol | - | (PI3K) or (PF3D7_0311300) | -
PIK3_16_0_18_1: phosphatidylinositol 3-kinase (C16:0,C18:1) | ATP + phosphatidylinositol(plasmodium,C16:0,C18:1) => 1-Phosphatidyl-1D-myo-inositol3-phosphate(plasmodium,C16:0,C18:1) + ADP + H+ | cytosol | - | (PI3K) or (PF3D7_0311300) | -
PI3P4K_16_0_18_1_EC_2_7_1_68: phosphatidylinositol 3-phosphate 5-kinase (C16:0,C18:1) EC.2.7.1.68 | 1-Phosphatidyl-1D-myo-inositol3-phosphate(plasmodium,C16:0,C18:1) + ATP => phosphatidylinositol3,4-bisphosphate(plasmodium,C16:0,C18:1) + ADP + H+ | cytosol | - | (PIP5K) or (PF3D7_1129600) or (MORN1) | -
CDIPTr_18_0_18_0: phosphatidylinositol synthase (plasmodium,  C18:0, C18:0) | CDPdiacylglycerol(plasmodium,C18:0,C18:0) + myo-Inositol <=> CMP + H+ + phosphatidylinositol(plasmodium,C18:0,C18:0) | cytosol | - | PIS | -
CDIPTr_18_0_18_1: phosphatidylinositol synthase (plasmodium,  C18:0, C18:1) | CDPdiacylglycerol(plasmodium,C18:0,C18:1) + myo-Inositol <=> CMP + H+ + phosphatidylinositol(plasmodium,C18:0,C18:1) | cytosol | - | PIS | -
PIK4_18_0_18_1: phosphatidylinositol 4-kinase (C18:0,C18:1) | ATP + phosphatidylinositol(plasmodium,C18:0,C18:1) => ADP + H+ + 1-Phosphatidyl-1D-myo-inositol4-phosphate(plasmodium,C18:0,C18:1) | cytosol | - | (PF3D7_0419900) or (PI4KB) or (PF3D7_0311300) | -
PI4P5K_18_0_18_1: phosphatidylinositol 4-phosphate 5-kinase (C18:0,C18:1) | ATP + 1-Phosphatidyl-1D-myo-inositol4-phosphate(plasmodium,C18:0,C18:1) => ADP + H+ + phosphatidylinositol4,5-bisphosphate(plasmodium,C18:0,C18:1) | cytosol | - | (PIP5K) or (PF3D7_1129600) or (MORN1) | -
PI45PLC_18_0_18_1: phosphatidylinositol 4,5-bisphosphate phospholipase C (C18:0, C18:1) | H2O + phosphatidylinositol4,5-bisphosphate(plasmodium,C18:0,C18:1) => diacylglycerol(plasmodium,C18:0,C18:1) + H+ + 1D-myo-Inositol1,4,5-trisphosphate | cytosol | - | PI-PLC | -
PI3P4K_18_0_18_1_EC_2_7_1_137: phosphatidylinositol 3-phosphate 4-kinase (C18:0,C18:1) | ATP + 1-Phosphatidyl-1D-myo-inositol4-phosphate(plasmodium,C18:0,C18:1) => phosphatidylinositol3,4-bisphosphate(plasmodium,C18:0,C18:1) + ADP + H+ | cytosol | - | (PI3K) or (PF3D7_0311300) | -
PI34P5K_18_0_18_1: phosphatidylinositol 3,4,5 triphosphate (C18:0,C18:1) | phosphatidylinositol3,4-bisphosphate(plasmodium,C18:0,C18:1) + ATP => phosphatidylinositol3,4,5-trisphosphate(plasmodium,C18:0,C18:1) + ADP + H+ | cytosol | - | (PI3K) or (PF3D7_0311300) | -
PIK3_18_0_18_1: phosphatidylinositol 3-kinase (C18:0,C18:1) | ATP + phosphatidylinositol(plasmodium,C18:0,C18:1) => 1-Phosphatidyl-1D-myo-inositol3-phosphate(plasmodium,C18:0,C18:1) + ADP + H+ | cytosol | - | (PI3K) or (PF3D7_0311300) | -
PI3P4K_18_0_18_1_EC_2_7_1_68: phosphatidylinositol 3-phosphate 5-kinase (C18:0,C18:1) | 1-Phosphatidyl-1D-myo-inositol3-phosphate(plasmodium,C18:0,C18:1) + ATP => phosphatidylinositol3,4-bisphosphate(plasmodium,C18:0,C18:1) + ADP + H+ | cytosol | - | (PIP5K) or (PF3D7_1129600) or (MORN1) | -
CDIPTr_18_1_18_1: phosphatidylinositol synthase (plasmodium, C18:1,C18:1) | CDPdiacylglycerol(plasmodium,C18:1,C18:1) + myo-Inositol <=> CMP + H+ + phosphatidylinositol(plasmodium,C18:1,C18:1) | cytosol | - | PIS | -

Genes: PIS, PF3D7_0802500, PF3D7_0705500, INO1, PI-PLC, PIP5K, PF3D7_1129600, MORN1, PI4KB, PF3D7_0419900, PF3D7_0311300, PI3K